Path2Models BMID000000140454: Methane metabolism
Organism: Bradyrhizobium japonicum (strain USDA 110)
35 reactions and 136 genes.
The model assigns no subsystems; reactions are grouped by the KEGG pathway of their KEGG reaction, so a group may be only a fragment of its pathway. Arrows are two-way because the pipeline did not curate directions.

- D-fructofuranose 1,6-bisphosphate(4-) <=> D-glyceraldehyde 3-phosphate + glycerone phosphate in the intracellular. D-fructose-1,6-bisphosphate D-glyceraldehyde-3-phosphate-lyase (glycerone-phosphate-forming) (EC 4.1.2.13), encoded by bll1520 or bll1521 or bll2851 or blr2584 or MetaCyc_GJEJ_1538_MONOMER or MetaCyc_GJEJ_2951_MONOMER or MetaCyc_GJEJ_3089_MONOMER or MetaCyc_GJEJ_3341_MONOMER or MetaCyc_GJEJ_5750_MONOMER or MetaCyc_GJEJ_1539_MONOMER or MetaCyc_GJEJ_2607_MONOMER.
- H(+) + ADP + glycerone phosphate <=> ATP + glycerone in the intracellular. ATP:glycerone phosphotransferase (EC 2.7.1.29), encoded by blr3572 or blr3577 or MetaCyc_GJEJ_3601_MONOMER.
- H(+) + D-fructofuranose 1,6-bisphosphate(4-) + ADP <=> ATP + beta-D-fructofuranose 6-phosphate(2-) in the intracellular. ATP:D-fructose-6-phosphate 1-phosphotransferase (EC 2.7.1.11), encoded by bll2850 or blr4659 or bll2851 or blr2581 or blr4363 or MetaCyc_GJEJ_2874_MONOMER.
- H2O + D-fructofuranose 1,6-bisphosphate(4-) <=> beta-D-fructofuranose 6-phosphate(2-) + phosphate in the intracellular. D-Fructose-1,6-bisphosphate 1-phosphohydrolase (EC 3.1.3.11), encoded by bll2851 or blr2581 or blr4363 or bll2850 or blr4659 or MetaCyc_GJEJ_2604_MONOMER or MetaCyc_GJEJ_4389_MONOMER.
- 2-oxoglutarate + O-phospho-L-serine <=> 3-phospho-hydroxypyruvate + L-glutamate in the intracellular. 3-Phosphoserine:2-oxoglutarate aminotransferase (EC 2.6.1.52), encoded by bll7402 or MetaCyc_GJEJ_7457_MONOMER.
- H(+) + NADH(2-) + 3-phospho-hydroxypyruvate <=> 3-phospho-D-glycerate + NAD(+) in the intracellular. 3-Phospho-D-glycerate:NAD+ 2-oxidoreductase (EC 1.1.1.95), encoded by bll6549 or bll7401 or bll7965 or blr3173 or MetaCyc_GJEJ_4590_MONOMER or MetaCyc_GJEJ_6738_MONOMER or MetaCyc_GJEJ_7456_MONOMER or MetaCyc_GJEJ_3197_MONOMER or MetaCyc_GJEJ_8022_MONOMER.
- 3-phospho-D-glycerate <=> 2-phospho-D-glycerate in the intracellular. 2-Phospho-D-glycerate 2,3-phosphomutase (EC 5.4.2.1, 5.4.2.4), encoded by blr0686 or blr2630 or MetaCyc_GJEJ_2653_MONOMER or MetaCyc_GJEJ_692_MONOMER.
- H2O + phosphoenolpyruvate <=> 2-phospho-D-glycerate in the intracellular. 2-phospho-D-glycerate hydro-lyase (phosphoenolpyruvate-forming) (EC 4.2.1.11), encoded by bll4794 or MetaCyc_GJEJ_4827_MONOMER.
- H(+) + 2-phospho-D-glycerate + ADP <=> D-glycerate + ATP in the intracellular. ATP:(R)-glycerate 2-phosphotransferase (EC 2.7.1.165, 2.7.1.31), encoded by MetaCyc_GJEJ_7886_MONOMER.
- H(+) + NADH(2-) + 3-hydroxypyruvate <=> D-glycerate + NAD(+) in the intracellular. D-Glycerate:NAD+ 2-oxidoreductase (EC 1.1.1.26, 1.1.1.29, 1.1.1.79, 1.1.1.81), encoded by bll2918 or bll6710 or blr7830 or bll0766 or MetaCyc_GJEJ_88_MONOMER or MetaCyc_GJEJ_2942_MONOMER.
- H(+) + NADH(2-) + oxaloacetate <=> NAD(+) + (S)-malate in the intracellular. (S)-malate:NAD+ oxidoreductase (EC 1.1.1.299, 1.1.1.37, 1.1.1.38), encoded by bll0456 or MetaCyc_GJEJ_459_MONOMER.
- CoA + ATP + (S)-malate <=> (S)-malyl-CoA + ADP + phosphate in the intracellular. (S)-Malate:CoA ligase (ADP-forming) (EC 6.2.1.9), encoded by MetaCyc_GJEJ_458_MONOMER.
- acetyl-CoA(4-) + glyoxylate <=> (S)-malyl-CoA in the intracellular. (3S)-3-carboxy-3-hydroxypropanoyl-CoA glyoxylate-lyase (acetyl-CoA-forming) (EC 4.1.3.24), no gene assigned.
- formate + NAD(+) <=> NADH(2-) + CO(2) in the intracellular. Formate:NAD+ oxidoreductase (EC 1.2.1.2), encoded by bll3136 or bll3137 or bll3138 or bll5475 or bll5476 or bll5478 or blr2317 or bsl3134 or MetaCyc_GJEJ_281_MONOMER or MetaCyc_GJEJ_2339_MONOMER or MetaCyc_GJEJ_3158_MONOMER or MetaCyc_GJEJ_3160_MONOMER or MetaCyc_GJEJ_3799_MONOMER or MetaCyc_GJEJ_5517_MONOMER or MetaCyc_GJEJ_5518_MONOMER or MetaCyc_GJEJ_5519_MONOMER or MetaCyc_GJEJ_6387_MONOMER or MetaCyc_GJEJ_6390_MONOMER or MetaCyc_GJEJ_3162_MONOMER or MetaCyc_GJEJ_5516_MONOMER.
- H(+) + oxaloacetate + phosphate <=> CO(2) + H2O + phosphoenolpyruvate in the intracellular. phosphate:oxaloacetate carboxy-lyase (adding phosphate;phosphoenolpyruvate-forming) (EC 4.1.1.31), encoded by blr2955 or bll8141.
- CO(2) + reduced ferredoxin <=> oxidized ferredoxin + H2O + carbon monoxide(1+) in the intracellular. carbon-monoxide,water:ferredoxin oxidoreductase (EC 1.2.7.4), encoded by bll3968 or bll5664 or bll5665 or bll5914 or bll6237 or bll6239 or bll7271 or blr0335 or blr0337 or blr3350 or blr3351 or blr3352.
- H(+) + acetyl-CoA(4-) + 5,6,7,8-tetrahydromethanopterin(3-) <=> CoA + 5-methyl-5,6,7,8-tetrahydromethanopterin + carbon monoxide(1+) in the intracellular. carbon monoxide dehydrogenase/acetyl-CoA synthase (CODH/ACS) (EC 1.2.7.4, 1.2.99.2, 2.1.1.245, 2.3.1.-, 2.3.1.169), encoded by bll3968 or bll5664 or bll5665 or bll5914 or bll6237 or bll6239 or bll7271 or blr0335 or blr0337 or blr3350 or blr3351 or blr3352.
- H(+) + CO(2) + reduced ferredoxin + acetyl-CoA(4-) <=> CoA + oxidized ferredoxin + pyruvate in the intracellular. pyruvate:ferredoxin 2-oxidoreductase (CoA-acetylating) (EC 1.2.7.-, 1.2.7.1), encoded by bll0449 or bll4778 or bll4779 or bll4782 or bll4783 or blr2815 or blr3720 or blr3721 or blr3722 or blr6334.
- H2O + pyruvate + ATP <=> 2 H(+) + AMP + phosphoenolpyruvate + phosphate in the intracellular. ATP:pyruvate,water phosphotransferase (EC 2.7.9.2), encoded by blr4655 or blr7138 or MetaCyc_GJEJ_4688_MONOMER.
- formate + NADP(+) <=> CO(2) + NADPH in the intracellular. formate:NADP+ oxidoreductase (EC 1.2.1.2, 1.2.1.43), encoded by bll3136 or bll3137 or bll3138 or bll5475 or bll5476 or bll5478 or blr2317 or bsl3134 or MetaCyc_GJEJ_281_MONOMER or MetaCyc_GJEJ_2339_MONOMER or MetaCyc_GJEJ_3160_MONOMER or MetaCyc_GJEJ_3799_MONOMER or MetaCyc_GJEJ_5517_MONOMER or MetaCyc_GJEJ_5518_MONOMER or MetaCyc_GJEJ_5519_MONOMER.
- H(+) + 3-sulfonatopyruvate(2-) <=> CO(2) + sulfoacetaldehyde in the intracellular. sulfopyruvate carboxy-lyase (EC 4.1.1.79), encoded by MetaCyc_GJEJ_2882_MONOMER or MetaCyc_GJEJ_3196_MONOMER.
- H(+) + NADH(2-) + S-formylglutathionate(1-) <=> S-(hydroxymethyl)glutathione(1-) + NAD(+) in the intracellular. S-(hydroxymethyl)glutathione dehydrogenase (EC 1.-.-.-, 1.1.1.284), encoded by bll7898 or blr6215.
- formaldehyde + glutathione <=> S-(hydroxymethyl)glutathione(1-) in the intracellular. S-(hydroxymethyl)glutathione synthase (EC 4.4.1.22), encoded by blr6216.
- H(+) + NADH(2-) + dioxygen + methane <=> methanol + H2O + NAD(+) in the intracellular. Methane,NADH:oxygen oxidoreductase (hydroxylating) (EC 1.14.13.25), encoded by blr3677 or blr3679.
- H(+) + NADH(2-) + formaldehyde <=> methanol + NAD(+) in the intracellular. methanol:NAD+ oxidoreductase (EC 1.1.1.244), encoded by bll0292 or blr0778 or blr6251.
- hydrogen peroxide + formaldehyde <=> methanol + dioxygen in the intracellular. Methanol:oxygen oxidereductase (EC 1.1.3.13), encoded by bll0292 or blr0778 or blr6251.
- 2 H(+) + 2 ferrocytochrome c + formaldehyde <=> methanol + 2 ferricytochrome c in the intracellular. methanol:ferricytochrome-c oxidoreductase (EC 1.1.2.7), encoded by bll0292 or blr0778 or blr6251.
- H2O + O-phospho-L-serine <=> L-serine + phosphate in the intracellular. O-phospho-L-serine phosphohydrolase (EC 3.1.3.2, 3.1.3.26, 3.1.3.3, 3.1.3.8), encoded by blr6505 or MetaCyc_GJEJ_6553_MONOMER.
- L-serine + glyoxylate <=> glycine + 3-hydroxypyruvate in the intracellular. L-Serine:glyoxylate aminotransferase (EC 2.6.1.45), encoded by bll6037 or bll6039 or blr0373 or bll5033 or MetaCyc_GJEJ_6084_MONOMER.
- (6R)-5,10-methylenetetrahydrofolate + H2O + glycine <=> L-serine + (6S)-5,6,7,8-tetrahydrofolate in the intracellular. 5,10-Methylenetetrahydrofolate:glycine hydroxymethyltransferase (EC 2.1.2.1), encoded by bll5033 or blr5751 or MetaCyc_GJEJ_5754_MONOMER or MetaCyc_GJEJ_5959_MONOMER or MetaCyc_GJEJ_5070_MONOMER.
- H2O + glycine + 5,10-methylenetetrahydromethanopterin(3-) <=> L-serine + 5,6,7,8-tetrahydromethanopterin(3-) in the intracellular. 5,10-methylenetetrahydromethanopterin:glycine hydroxymethyltransferase (EC 2.1.2.-, 2.1.2.1), encoded by bll5033.
- CoA + acetyl phosphate(2-) <=> acetyl-CoA(4-) + phosphate in the intracellular. acetyl-CoA:phosphate acetyltransferase (EC 2.3.1.8), encoded by blr3457 or MetaCyc_GJEJ_3481_MONOMER.
- diphosphate(3-) + AMP + acetyl-CoA(4-) <=> CoA + acetate + ATP in the intracellular. Acetate:CoA ligase (AMP-forming) (EC 6.2.1.1), encoded by bll0975 or bll7367 or blr0107 or blr0573 or blr3958 or MetaCyc_GJEJ_578_MONOMER or MetaCyc_GJEJ_1321_MONOMER or MetaCyc_GJEJ_7421_MONOMER or MetaCyc_GJEJ_984_MONOMER or MetaCyc_GJEJ_1086_MONOMER or MetaCyc_GJEJ_3983_MONOMER or MetaCyc_GJEJ_4707_MONOMER or MetaCyc_GJEJ_6123_MONOMER.
- acetyl phosphate(2-) + ADP <=> acetate + ATP in the intracellular. ATP:acetate phosphotransferase (EC 2.7.2.1, 2.7.2.15), encoded by bll2517 or blr3458 or MetaCyc_GJEJ_2539_MONOMER or MetaCyc_GJEJ_3482_MONOMER.
- H2O + S-formylglutathionate(1-) <=> H(+) + formate + glutathione in the intracellular. S-Formylglutathione hydrolase (EC 3.1.2.12), encoded by blr6186.

Genes: bll1520, bll1521, bll2851, blr2584, MetaCyc_GJEJ_1538_MONOMER, MetaCyc_GJEJ_2951_MONOMER, MetaCyc_GJEJ_3089_MONOMER, MetaCyc_GJEJ_3341_MONOMER, MetaCyc_GJEJ_5750_MONOMER, MetaCyc_GJEJ_1539_MONOMER, MetaCyc_GJEJ_2607_MONOMER, bll4794, MetaCyc_GJEJ_4827_MONOMER, blr0686, blr2630, MetaCyc_GJEJ_2653_MONOMER, MetaCyc_GJEJ_692_MONOMER, bll2850, blr4659, blr2581, blr4363, MetaCyc_GJEJ_2874_MONOMER, MetaCyc_GJEJ_2604_MONOMER, MetaCyc_GJEJ_4389_MONOMER, bll0975, bll7367, blr0107, blr0573, blr3958, MetaCyc_GJEJ_578_MONOMER, MetaCyc_GJEJ_1321_MONOMER, MetaCyc_GJEJ_7421_MONOMER, MetaCyc_GJEJ_984_MONOMER, MetaCyc_GJEJ_1086_MONOMER, MetaCyc_GJEJ_3983_MONOMER, MetaCyc_GJEJ_4707_MONOMER, MetaCyc_GJEJ_6123_MONOMER, bll0456, MetaCyc_GJEJ_459_MONOMER, bll6037, bll6039, blr0373, bll5033, MetaCyc_GJEJ_6084_MONOMER, bll6549, bll7401, bll7965, blr3173, MetaCyc_GJEJ_4590_MONOMER, MetaCyc_GJEJ_6738_MONOMER, MetaCyc_GJEJ_7456_MONOMER, MetaCyc_GJEJ_3197_MONOMER, MetaCyc_GJEJ_8022_MONOMER, bll2918, bll6710, blr7830, bll0766, MetaCyc_GJEJ_88_MONOMER, MetaCyc_GJEJ_2942_MONOMER, bll7402, MetaCyc_GJEJ_7457_MONOMER, blr6505, MetaCyc_GJEJ_6553_MONOMER, blr5751, MetaCyc_GJEJ_5754_MONOMER, MetaCyc_GJEJ_5959_MONOMER, MetaCyc_GJEJ_5070_MONOMER, blr3457, MetaCyc_GJEJ_3481_MONOMER, bll2517, blr3458, MetaCyc_GJEJ_2539_MONOMER, MetaCyc_GJEJ_3482_MONOMER, blr3572, blr3577, MetaCyc_GJEJ_3601_MONOMER, blr2955, bll8141, blr4655, blr7138, MetaCyc_GJEJ_4688_MONOMER, bll3136, bll3137, bll3138, bll5475, bll5476, bll5478, blr2317, bsl3134, MetaCyc_GJEJ_281_MONOMER, MetaCyc_GJEJ_2339_MONOMER, MetaCyc_GJEJ_3158_MONOMER, MetaCyc_GJEJ_3160_MONOMER, MetaCyc_GJEJ_3799_MONOMER, MetaCyc_GJEJ_5517_MONOMER, MetaCyc_GJEJ_5518_MONOMER, MetaCyc_GJEJ_5519_MONOMER, MetaCyc_GJEJ_6387_MONOMER, MetaCyc_GJEJ_6390_MONOMER, MetaCyc_GJEJ_3162_MONOMER, MetaCyc_GJEJ_5516_MONOMER, bll3968, bll5664, bll5665, bll5914, bll6237, bll6239, bll7271, blr0335, blr0337, blr3350, blr3351, blr3352, blr6186, bll7898, blr6215, blr6216, blr3677, blr3679, bll0292, blr0778, blr6251, bll0449, bll4778, bll4779, bll4782, bll4783, blr2815, blr3720, blr3721, blr3722, blr6334, MetaCyc_GJEJ_7886_MONOMER, MetaCyc_GJEJ_2882_MONOMER, MetaCyc_GJEJ_3196_MONOMER, MetaCyc_GJEJ_458_MONOMER